Cardiolipin Biosynthesis CL(i-13:0/i-17:0/i-22:0/i-17:0) (SMP0058811, PW059738)

Organism: Homo sapiens
Category: Disease

Reactions:
1. NADH + Dihydroxyacetone phosphate + Hydrogen Ion => NAD + Glycerol 3-phosphate; catalyst: Glycerol-3-phosphate dehydrogenase [NAD(+)], cytoplasmic (GPD1)
2. Isotridecanoyl-CoA + Glycerol 3-phosphate => Coenzyme A + LPA(i-13:0/0:0); catalyst: Glycerol-3-phosphate acyltransferase 1, mitochondrial (GPAM)
3. LPA(i-13:0/0:0) + Isoheptadecanoyl-CoA => Coenzyme A + PA(i-13:0/i-17:0); catalyst: 1-acyl-sn-glycerol-3-phosphate acyltransferase epsilon (AGPAT5)
4. Cytidine triphosphate + PA(i-13:0/i-17:0) => CDP-DG(i-13:0/i-17:0) + Pyrophosphate; catalyst: Phosphatidate cytidylyltransferase 2 (CDS2); EC 2.7.7.41
5. CDP-DG(i-13:0/i-17:0) + Glycerol 3-phosphate => Cytidine monophosphate + PGP(i-13:0/i-17:0); catalyst: CDP-diacylglycerol--glycerol-3-phosphate 3-phosphatidyltransferase, mitochondrial (PGS1); EC 2.7.8.5
6. Water + PGP(i-13:0/i-17:0) => PG(i-13:0/i-17:0) + Phosphate; catalyst: Phosphatidylglycerophosphatase and protein-tyrosine phosphatase 1 (PTPMT1)
7. PG(i-13:0/i-17:0) + CDP-DG(i-22:0/i-17:0) => Cytidine monophosphate + CL(i-13:0/i-17:0/i-22:0/i-17:0); catalyst: Cardiolipin synthase (CRLS1)

Linked pathways:
Glycolysis via Dihydroxyacetone phosphate

Proteins:
Phosphatidate cytidylyltransferase 2 (CDS2, O95674); Cardiolipin synthase (CRLS1, Q9UJA2); CDP-diacylglycerol--glycerol-3-phosphate 3-phosphatidyltransferase, mitochondrial (PGS1, Q32NB8); Glycerol-3-phosphate acyltransferase 1, mitochondrial (GPAM, Q9HCL2); Glycerol-3-phosphate dehydrogenase [NAD(+)], cytoplasmic (GPD1, P21695); Phosphatidylglycerophosphatase and protein-tyrosine phosphatase 1 (PTPMT1, Q8WUK0); 1-acyl-sn-glycerol-3-phosphate acyltransferase epsilon (AGPAT5, Q9NUQ2)

Metabolites:
CDP-DG(i-13:0/i-17:0); CDP-DG(i-22:0/i-17:0); CL(i-13:0/i-17:0/i-22:0/i-17:0); Coenzyme A; Cytidine monophosphate; Cytidine triphosphate; Dihydroxyacetone phosphate; Glycerol 3-phosphate; Hydrogen Ion; Isoheptadecanoyl-CoA; Isotridecanoyl-CoA; LPA(i-13:0/0:0); NAD; NADH; PA(i-13:0/i-17:0); PG(i-13:0/i-17:0); PGP(i-13:0/i-17:0); Phosphate; Pyrophosphate; Water

Summary:
Cardiolipin (CL) is an important component of the inner mitochondrial membrane where it constitutes about 20% of the total lipid composition. It is essential for the optimal function of numerous enzymes that are involved in mitochondrial energy metabolism. (Wikipedia) Cardiolipin biosynthesis occurs mainly in the mitochondria, but there also exists an alternative synthesis route for CDP-diacylglycerol that takes place in the endoplasmic reticulum. This second route may supplement this pathway. All membrane-localized enzymes are coloured dark green in the image. First, dihydroxyacetone phosphate (or glycerone phosphate) from glycolysis is used by the cytosolic enzyme glycerol-3-phosphate dehydrogenase [NAD(+)] to synthesize sn-glycerol 3-phosphate. Second, the mitochondrial outer membrane enzyme glycerol-3-phosphate acyltransferase esterifies an acyl-group to the sn-1 position of sn-glycerol 3-phosphate to form 1-acyl-sn-glycerol 3-phosphate (lysophosphatidic acid or LPA). Third, the enzyme 1-acyl-sn-glycerol-3-phosphate acyltransferase converts LPA into phosphatidic acid (PA or 1,2-diacyl-sn-glycerol 3-phosphate) by esterifying an acyl-group to the sn-2 position of the glycerol backbone. PA is then transferred to the inner mitochondrial membrane to continue cardiolipin synthesis. Fourth, magnesium-dependent phosphatidate cytidylyltransferase catalyzes the conversion of PA into CDP-diacylglycerol. Fifth, CDP-diacylglycerol--glycerol-3-phosphate 3-phosphatidyltransferase synthesizes phosphatidylglycerophosphate (PGP). Sixth, phosphatidylglycerophosphatase and protein-tyrosine phosphatase dephosphorylates PGP to form phosphatidylglycerol (PG). Last, cardiolipin synthase catalyzes the synthesis of cardiolipin by transferring a phosphatidyl group from a second CDP-diacylglycerol to PG. It requires a divalent metal cation cofactor. Newly synthesized cardiolipins undergo remodeling, a process carried out by the enzyme tafazzin. A mutated tafazzin gene disrupts this post-synthetic remodeling and causes Barth syndrome (BTHS), an X-linked human disease (PMID: 16973164). BTHS patients seem to lack acyl specificity and consequently, many potential cardiolipin species can exist (PMID: 16226238).

References:
PMID 16678169, PMID 21173190, PMID 22409430, PMID 18238778, PMID 16460752, PMID 24549054, PMID 7772607, PMID 14702039, PMID 17974005